Nitrotoluene degradation in Actinomyces dentalis DSM 19115
Subsystem of 1120941.3 (emmamglass/ProbioticsAndWomensHealth), a genome-scale metabolic model of Actinomyces dentalis DSM 19115. It holds 3 reactions and 1 gene.
The model file names no subsystems; reactions are grouped by the subsystem or pathway that their identifiers have in BiGG, VMH, KEGG or MetaCyc, so a group may be only a fragment of its pathway.
Gene identifiers with a prefix, such as care:LT85_0244, appear to be sequence matches in KEGG and can belong to other species.

reaction | equation | compartment | EC | gene rule | PMID
rxn07804_c: rxn07804 | Trinitrotoluene + 2 NADPH + 2 H+ <-> 4-Hydroxylamino-2,6-dinitrotoluene + H2O + 2 NADP | cytosol | 1.-.-.- | care:LT85_0244 | -
rxn07807_c: rxn07807 | 2 NADH + 2 H+ + Trinitrotoluene <-> H2O + 2 NAD + 4-Hydroxylamino-2,6-dinitrotoluene | cytosol | 1.-.-.- | care:LT85_0244 | -
rxn07832_c: rxn07832 | 2 NADH + 2 H+ + Trinitrotoluene <-> 2-Hydroxylamino-4,6-dinitrotoluene + H2O + 2 NAD | cytosol | 1.-.-.- | care:LT85_0244 | -